Glutathione metabolism - Mycobacterium sp. MS1601
KEGG pathway myw00480
Organism: Mycobacterium sp. MS1601 (Prokaryotes > Bacteria > Actinomycetota > Mycobacterium)
Genes are placed on KEGG's reference pathway by orthology. The organism may not use every step.
Only part of this genome's gene assignments is listed here.
Class: Metabolism > Metabolism of other amino acids

Reactions:
* Glutathione => Glutathione disulfide. Hydrogen peroxide + 2 Glutathione <=> Glutathione disulfide + 2 H2O (R00274, EC 1.11.1.9). Catalysed by glutathione peroxidase: BVC93_08375.
* Glutathione => Cys-Gly + L-Glutamate. Glutathione + H2O <=> Cys-Gly + L-Glutamate (R00494, EC 3.4.19.13). Catalysed by gamma-glutamyltranspeptidase / glutathione hydrolase: BVC93_01075, BVC93_04060, BVC93_11985.
* Cys-Gly => Glycine + L-Cysteine. Cys-Gly + H2O <=> L-Cysteine + Glycine (R00899, EC 3.4.11.2). Catalysed by aminopeptidase N: BVC93_20615.
* Glutathione + L-Amino acid => (5-L-Glutamyl)-L-amino acid + Cys-Gly. Glutathione + L-Amino acid <=> Cys-Gly + (5-L-Glutamyl)-L-amino acid (R01262, EC 2.3.2.2). Catalysed by gamma-glutamyltranspeptidase / glutathione hydrolase: BVC93_01075, BVC93_04060, BVC93_11985.
* R-S-Glutathione => R-S-Cysteinylglycine + L-Glutamate. R-S-Glutathione + H2O <=> R-S-Cysteinylglycine + L-Glutamate (R03916, EC 2.3.2.2). Catalysed by gamma-glutamyltranspeptidase / glutathione hydrolase: BVC93_01075, BVC93_04060, BVC93_11985.
* R-S-Cysteinylglycine => S-Substituted L-cysteine + Glycine. R-S-Cysteinylglycine + H2O <=> S-Substituted L-cysteine + Glycine (R04951, EC 3.4.11.2). Catalysed by aminopeptidase N: BVC93_20615.
* NADP+ => NADPH. Isocitrate + NADP+ <=> 2-Oxoglutarate + CO2 + NADPH + H+ (R00267, EC 1.1.1.42). Catalysed by isocitrate dehydrogenase: BVC93_25690.
* NADP+ => NADPH. 6-Phospho-D-gluconate + NADP+ <=> D-Ribulose 5-phosphate + CO2 + NADPH + H+ (R01528, EC 1.1.1.44). Catalysed by 6-phosphogluconate dehydrogenase: BVC93_07270, BVC93_12060, BVC93_26340.
* NADP+ => NADPH. beta-D-Glucose 6-phosphate + NADP+ <=> D-Glucono-1,5-lactone 6-phosphate + NADPH + H+ (R02736, EC 1.1.1.363, 1.1.1.49). Catalysed by glucose-6-phosphate 1-dehydrogenase: BVC93_00505, BVC93_07275, BVC93_14335, BVC93_23420, BVC93_28435.
